One subsystem of AGORA2 Escherichia coli KTE162, a genome-scale metabolic model of Escherichia coli KTE162, version 2.01: 3 reactions and 5 genes.

1. 3alpha,7alpha,24-trihydroxy-5beta-cholestanoyl-CoA oxidoreductase (NAD)
   25(S)-trihydroxycoprostanoyl-CoA + NAD+ <-> 3a,7a-Dihydroxy-5b-24-oxocholestanoyl-CoA + H+ + NADH  (cytosol)
   Genes: A31I_RS10195 or A31I_RS02570

2. 11-Deoxycorticosterone ketol-isomerase
   11-deoxycorticosterone <-> 20-Hydroxy-3-oxopregn-4-en-21-al  (cytosol)
   Genes: WP_000724161.1 or A31I_RS08320

3. Steryl-Sulfatase, EC 3.1.6.2
   3beta-hydroxyandrost-5-en-17-one 3-sulfate(1-) + H2O -> 3beta-hydroxyandrost-5-en-17-one + H+ + sulfate  (cytosol)
   Genes: A31I_RS03440

Subsystem: Steroid metabolism